Cobalamin synthesis in Methylococcus capsulatus str. Bath
Subsystem of Methylococcus_capsulatus_str._Bath_SEED_model (yw595/SEED), a genome-scale metabolic model of Methylococcus capsulatus str. Bath. It holds 6 reactions and 7 genes.

1. Adenosyl cobinamide phosphate guanyltransferase (rxn03537), EC 2.7.7.62
   GTP + H+ + Adenosyl cobinamide phosphate <-> PPi + Adenosylcobinamide-GDP  (cytosol)
   Genes: peg.956

2. Adenosylcobalamin 5'-phosphate synthase (rxn03538), EC 2.7.8.26
   alpha-Ribazole + Adenosylcobinamide-GDP <-> GMP + Calomide  (cytosol)
   Genes: peg.959

3. L-threonine-O-3-phosphate carboxy-lyase (rxn04385), EC 4.1.1.81
   H+ + L-Threonine phosphate -> CO2 + (R)-1-Aminopropan-2-yl phosphate  (cytosol)
   Genes: peg.2230

4. adenosylcobyric acid synthase (glutamine-hydrolysing) (rxn03540), EC 6.3.5.10
   4 H2O + 4 ATP + 4 L-Glutamine + Adenosyl cobyrinate diamide <-> 4 ADP + 4 Phosphate + 4 L-Glutamate + 4 H+ + Adenosylcobyric acid  (cytosol)
   Genes: peg.2245

5. Nicotinate-nucleotide:dimethylbenzimidazole (rxn02897), EC 2.4.2.21
   Nicotinate ribonucleotide + Dimethylbenzimidazole <-> H+ + Niacin + alpha-Ribazole 5'-phosphate  (cytosol)
   Genes: peg.957

6. alpha-ribazole 5-phosphate phosphatase (rxn03150), EC 3.1.3.73
   H2O + alpha-Ribazole 5'-phosphate -> Phosphate + H+ + alpha-Ribazole  (cytosol)
   Genes: (peg.485) or (peg.958)